Tryptophan metabolism in Natrinema pellirubrum (strain DSM 15624 / JCM 10476 / NCIMB 786)
Subsystem of Path2Models BMID000000142213, a genome-scale metabolic model of Natrinema pellirubrum (strain DSM 15624 / JCM 10476 / NCIMB 786). It holds 6 reactions and 13 genes.
The model assigns no subsystems; reactions are grouped by the KEGG pathway of their KEGG reaction, so a group may be only a fragment of its pathway. Arrows are two-way because the pipeline did not curate directions.

1. Acetyl-CoA:acetyl-CoA C-acetyltransferase (MNXR341_i), EC 2.3.1.16, 2.3.1.9
   CoA + acetoacetyl-CoA(4-) <-> 2 acetyl-CoA(4-)  (intracellular)
   Genes: NATPE_RS10390 [Natpe_2216] or NATPE_RS11870 [Natpe_2523] or NATPE_RS13400 [Natpe_2845] or NATPE_RS16795 [Natpe_3551]

2. Glutaryl-CoA:(acceptor) 2,3-oxidoreductase (decarboxylating) (MNXR58248_i), EC 1.3.8.6, 1.3.99.7
   CO(2) + crotonoyl-CoA(4-) + a reduced electron-transfer flavoprotein <-> Electron-transferring flavoprotein + glutaryl-CoA(5-)  (intracellular)
   Genes: NATPE_RS02540 [Natpe_0522] or NATPE_RS16650 [Natpe_3519]

3. L-tryptophan indole-lyase (deaminating; pyruvate-forming) (MNXR5136_i), EC 4.1.99.1
   H2O + L-tryptophan zwitterion <-> NH4(+) + pyruvate + indole  (intracellular)
   Genes: NATPE_RS00040 [Natpe_0008]

4. R02670 (MNXR46091_i), EC 1.11.1.21, 1.11.1.6
   2 H(+) + 2 hydrogen peroxide + 2 superoxide + Cinnavalininate <-> 2 3-hydroxyanthranilate + 4 dioxygen  (intracellular)
   Genes: katG [Natpe_2631]

5. (S)-3-Hydroxybutanoyl-CoA:NAD+ oxidoreductase (MNXR2899_i), EC 1.1.1.157, 1.1.1.211, 1.1.1.35
   H(+) + NADH(2-) + acetoacetyl-CoA(4-) <-> (S)-3-hydroxybutanoyl-CoA(4-) + NAD(+)  (intracellular)
   Genes: NATPE_RS08995 [Natpe_1900] or NATPE_RS13480 [Natpe_2862] or NATPE_RS16695 [Natpe_3531] or NATPE_RS04485 [Natpe_0919] or NATPE_RS12365 [Natpe_2624]

6. (S)-3-Hydroxybutanoyl-CoA hydro-lyase (MNXR1863_i), EC 4.2.1.-, 4.2.1.116, 4.2.1.17, 4.2.1.55
   H2O + crotonoyl-CoA(4-) <-> (S)-3-hydroxybutanoyl-CoA(4-)  (intracellular)
   Genes: NATPE_RS04485 [Natpe_0919] or NATPE_RS12365 [Natpe_2624]

Genes: NATPE_RS10390, NATPE_RS11870, NATPE_RS13400, NATPE_RS16795, NATPE_RS02540, NATPE_RS16650, NATPE_RS00040, katG, NATPE_RS08995, NATPE_RS13480, NATPE_RS16695, NATPE_RS04485, NATPE_RS12365